One subsystem of rbc (FBA) (matthiaskoenig/sbmlutils), a genome-scale metabolic model of Homo sapiens: 5 reactions and 14 genes.

- 5 L Glutamyl L alanine C8H13N2O5 [extracellular space] → 5-Oxoproline [cytosol] + L-Alanine [cytosol]. Gamma-glutamylcyclotransferase, encoded by Gctg_AT1.
- 5-Oxoproline + ATP + 2 H2O → ADP + L-Glutamate + H+ + Phosphate in the cytosol. 5-Oxoproline amidohydrolase (ATP-hydrolysing) (ir) (EC 3.5.2.9), encoded by Oplah_AT1.
- ATP + L-Cysteine + L-Glutamate → ADP + Gamma-L-Glutamyl-L-cysteine + H+ + Phosphate in the cytosol. Gamma-glutamylcysteine synthetase (EC 6.3.2.2), encoded by Gclm_AT1 and Gclc_AT1.
- ATP + Gamma-L-Glutamyl-L-cysteine + Glycine → ADP + Reduced glutathione + H+ + Phosphate in the cytosol. Glutathione synthetase (EC 6.3.2.3), encoded by Gss_AT1.
- 2 Reduced glutathione + Hydrogen peroxide → Oxidized glutathione + 2 H2O in the cytosol. Glutathione peridoxase (EC 1.11.1.9), encoded by Prdx2_AT1 or Gpx1_AT1 or Gpx1_AT2 or Prdx1_AT1 or Prdx2_AT3 or Prdx1_AT2 or Prdx1_AT3 or Gpx4_AT1 or Prdx2_AT2.

Subsystem: Glutathione Metabolism